Biosynthesis of secondary metabolites - Fusobacterium animalis 7_1
KEGG pathway fne01110
Organism: Fusobacterium animalis 7_1 (Prokaryotes > Bacteria > Fusobacteriota > Fusobacterium)
Projected from a reference pathway through KEGG orthologs, so not all of it need apply to this organism.
Class: Pathway map

Riboflavin biosynthesis, plants and bacteria, GTP => riboflavin/FMN/FAD (module M00125, partly present):
Step 1: GTP <=> 2,5-Diamino-6-(5-phospho-D-ribosylamino)pyrimidin-4(3H)-one. GTP + 4 H2O <=> Formate + 2,5-Diamino-6-(5-phospho-D-ribosylamino)pyrimidin-4(3H)-one + 2 Orthophosphate (R00425, EC 3.5.4.25). Catalysed by 3,4-dihydroxy 2-butanone 4-phosphate synthase / GTP cyclohydrolase II: FSDG_01681.
Step 2: 2,5-Diamino-6-(5-phospho-D-ribosylamino)pyrimidin-4(3H)-one <=> 5-Amino-6-(5'-phosphoribosylamino)uracil. 2,5-Diamino-6-(5-phospho-D-ribosylamino)pyrimidin-4(3H)-one + H2O <=> 5-Amino-6-(5'-phosphoribosylamino)uracil + Ammonia (R03459, EC 3.5.4.26). Catalysed by diaminohydroxyphosphoribosylaminopyrimidine deaminase / 5-amino-6-(5-phosphoribosylamino)uracil reductase: FSDG_01683.
Step 3: 5-Amino-6-(5'-phosphoribosylamino)uracil <=> 5-Amino-6-(5'-phospho-D-ribitylamino)uracil. 5-Amino-6-(5'-phospho-D-ribitylamino)uracil + NADP+ <=> 5-Amino-6-(5'-phosphoribosylamino)uracil + NADPH + H+ (R03458, EC 1.1.1.193). Catalysed by diaminohydroxyphosphoribosylaminopyrimidine deaminase / 5-amino-6-(5-phosphoribosylamino)uracil reductase: FSDG_01683.
Step 4: 5-Amino-6-(5'-phospho-D-ribitylamino)uracil <=> 5-Amino-6-(1-D-ribitylamino)uracil. Reaction R07280. No gene is listed for this step.
Step 5: New starting compound: D-Ribulose 5-phosphate <=> L-3,4-Dihydroxybutan-2-one 4-phosphate. D-Ribulose 5-phosphate <=> L-3,4-Dihydroxybutan-2-one 4-phosphate + Formate (R07281, EC 4.1.99.12). Catalysed by 3,4-dihydroxy 2-butanone 4-phosphate synthase / GTP cyclohydrolase II: FSDG_01681.
Step 6: 5-Amino-6-(1-D-ribitylamino)uracil + L-3,4-Dihydroxybutan-2-one 4-phosphate <=> 6,7-Dimethyl-8-(D-ribityl)lumazine. 5-Amino-6-(1-D-ribitylamino)uracil + L-3,4-Dihydroxybutan-2-one 4-phosphate <=> 6,7-Dimethyl-8-(D-ribityl)lumazine + 2 H2O + Orthophosphate (R04457, EC 2.5.1.78). Catalysed by 6,7-dimethyl-8-ribityllumazine synthase: FSDG_01684.
Step 7: 6,7-Dimethyl-8-(D-ribityl)lumazine <=> Riboflavin. 2 6,7-Dimethyl-8-(D-ribityl)lumazine <=> Riboflavin + 5-Amino-6-(1-D-ribitylamino)uracil (R00066, EC 2.5.1.9). Catalysed by riboflavin synthase: FSDG_01682.
Step 8: Riboflavin <=> FMN. ATP + Riboflavin <=> ADP + FMN (R00549, EC 2.7.1.26). Catalysed by riboflavin kinase / FMN adenylyltransferase: FSDG_00290.
Step 9: FMN <=> FAD. ATP + FMN <=> Diphosphate + FAD (R00161, EC 2.7.7.2). Catalysed by riboflavin kinase / FMN adenylyltransferase: FSDG_00290.

Siroheme biosynthesis, glutamyl-tRNA => siroheme (module M00846, partly present):
Step 1: L-Glutamyl-tRNA(Glu) <=> (S)-4-Amino-5-oxopentanoate. L-Glutamyl-tRNA(Glu) + NADPH + H+ <=> (S)-4-Amino-5-oxopentanoate + tRNA(Glu) + NADP+ (R04109, EC 1.2.1.70). Catalysed by glutamyl-tRNA reductase: FSDG_00691.
Step 2: (S)-4-Amino-5-oxopentanoate <=> 5-Aminolevulinate. 5-Aminolevulinate <=> (S)-4-Amino-5-oxopentanoate (R02272, EC 5.4.3.8). Catalysed by glutamate-1-semialdehyde 2,1-aminomutase: FSDG_01009.
Step 3: 5-Aminolevulinate <=> Porphobilinogen. 2 5-Aminolevulinate <=> Porphobilinogen + 2 H2O (R00036, EC 4.2.1.24). Catalysed by porphobilinogen synthase: FSDG_01103.
Step 4: Porphobilinogen <=> Hydroxymethylbilane. 4 Porphobilinogen + H2O <=> Hydroxymethylbilane + 4 Ammonia (R00084, EC 2.5.1.61). Catalysed by hydroxymethylbilane synthase: FSDG_00690.
Step 5: Hydroxymethylbilane <=> Uroporphyrinogen III. Hydroxymethylbilane <=> Uroporphyrinogen III + H2O (R03165, EC 4.2.1.75). Catalysed by uroporphyrinogen III methyltransferase / synthase: FSDG_00689.
Step 6: Uroporphyrinogen III <=> Precorrin 2. 2 S-Adenosyl-L-methionine + Uroporphyrinogen III <=> 2 S-Adenosyl-L-homocysteine + Precorrin 2 (R03194, EC 2.1.1.107). Catalysed by uroporphyrinogen III methyltransferase / synthase: FSDG_00689.
Step 7: Precorrin 2 <=> Sirohydrochlorin. Precorrin 2 + NAD+ <=> Sirohydrochlorin + NADH + H+ (R03947, EC 1.3.1.76). Catalysed by precorrin-2 dehydrogenase: FSDG_01010.
Step 8: Sirohydrochlorin <=> Siroheme. Reaction R02864. No gene is listed for this step.

C5 isoprenoid biosynthesis, non-mevalonate pathway (module M00096, partly present):
Step 1: D-Glyceraldehyde 3-phosphate + Pyruvate <=> 1-Deoxy-D-xylulose 5-phosphate. Pyruvate + D-Glyceraldehyde 3-phosphate <=> 1-Deoxy-D-xylulose 5-phosphate + CO2 (R05636, EC 2.2.1.7). Catalysed by 1-deoxy-D-xylulose-5-phosphate synthase: FSDG_00253, FSDG_01757.
Step 2: 1-Deoxy-D-xylulose 5-phosphate <=> 2-C-Methyl-D-erythritol 4-phosphate. 2-C-Methyl-D-erythritol 4-phosphate + NADP+ <=> 1-Deoxy-D-xylulose 5-phosphate + NADPH + H+ (R05688, EC 1.1.1.267). Catalysed by 1-deoxy-D-xylulose-5-phosphate reductoisomerase: FSDG_00135.
Step 3: 2-C-Methyl-D-erythritol 4-phosphate <=> 4-(Cytidine 5'-diphospho)-2-C-methyl-D-erythritol. 2-C-Methyl-D-erythritol 4-phosphate + CTP <=> 4-(Cytidine 5'-diphospho)-2-C-methyl-D-erythritol + Diphosphate (R05633, EC 2.7.7.60). Catalysed by 2-C-methyl-D-erythritol 4-phosphate cytidylyltransferase: FSDG_01612.
Step 4: 4-(Cytidine 5'-diphospho)-2-C-methyl-D-erythritol <=> 2-Phospho-4-(cytidine 5'-diphospho)-2-C-methyl-D-erythritol. 4-(Cytidine 5'-diphospho)-2-C-methyl-D-erythritol + ATP <=> 2-Phospho-4-(cytidine 5'-diphospho)-2-C-methyl-D-erythritol + ADP (R05634, EC 2.7.1.148). Catalysed by 4-diphosphocytidyl-2-C-methyl-D-erythritol kinase: FSDG_02204.
Step 5: 2-Phospho-4-(cytidine 5'-diphospho)-2-C-methyl-D-erythritol <=> 2-C-Methyl-D-erythritol 2,4-cyclodiphosphate. Reaction R05637. No gene is listed for this step.
Step 6: 2-C-Methyl-D-erythritol 2,4-cyclodiphosphate <=> 1-Hydroxy-2-methyl-2-butenyl 4-diphosphate. 2-C-Methyl-D-erythritol 2,4-cyclodiphosphate + 2 Reduced ferredoxin <=> 1-Hydroxy-2-methyl-2-butenyl 4-diphosphate + H2O + 2 Oxidized ferredoxin (R08689, EC 1.17.7.1). Catalysed by (E)-4-hydroxy-3-methylbut-2-enyl-diphosphate synthase: FSDG_01060. Alternatively: 1-Hydroxy-2-methyl-2-butenyl 4-diphosphate + H2O + Oxidized flavodoxin <=> 2-C-Methyl-D-erythritol 2,4-cyclodiphosphate + Reduced flavodoxin (R10859, EC 1.17.7.3). Catalysed by (E)-4-hydroxy-3-methylbut-2-enyl-diphosphate synthase: FSDG_01060.
Step 7: 1-Hydroxy-2-methyl-2-butenyl 4-diphosphate <=> Isopentenyl diphosphate. Reaction R05884. No gene is listed for this step.
Step 8: Isopentenyl diphosphate <=> Dimethylallyl diphosphate. Reaction R01123. No gene is listed for this step.

Shikimate pathway, phosphoenolpyruvate + erythrose-4P => chorismate (module M00022, partly present):
Step 1: Phosphoenolpyruvate + D-Erythrose 4-phosphate <=> 2-Dehydro-3-deoxy-D-arabino-heptonate 7-phosphate. Phosphoenolpyruvate + D-Erythrose 4-phosphate + H2O <=> 2-Dehydro-3-deoxy-D-arabino-heptonate 7-phosphate + Orthophosphate (R01826, EC 2.5.1.54). Catalysed by 3-deoxy-7-phosphoheptulonate synthase: FSDG_01621.
Step 2: 2-Dehydro-3-deoxy-D-arabino-heptonate 7-phosphate <=> 3-Dehydroquinate. Reaction R03083. No gene is listed for this step.
Step 3: 3-Dehydroquinate <=> 3-Dehydroshikimate. 3-Dehydroquinate <=> 3-Dehydroshikimate + H2O (R03084, EC 4.2.1.10). Catalysed by 3-dehydroquinate dehydratase II: FSDG_02158.
Step 4: 3-Dehydroshikimate <=> Shikimate. Reaction R02413. No gene is listed for this step.
Step 5: Shikimate <=> Shikimate 3-phosphate. ATP + Shikimate <=> ADP + Shikimate 3-phosphate (R02412, EC 2.7.1.71). Catalysed by shikimate kinase: FSDG_00939.
Step 6: Shikimate 3-phosphate <=> 5-O-(1-Carboxyvinyl)-3-phosphoshikimate. Phosphoenolpyruvate + Shikimate 3-phosphate <=> Orthophosphate + 5-O-(1-Carboxyvinyl)-3-phosphoshikimate (R03460, EC 2.5.1.19). Catalysed by 3-phosphoshikimate 1-carboxyvinyltransferase: FSDG_00528.
Step 7: 5-O-(1-Carboxyvinyl)-3-phosphoshikimate <=> Chorismate. 5-O-(1-Carboxyvinyl)-3-phosphoshikimate <=> Chorismate + Orthophosphate (R01714, EC 4.2.3.5). Catalysed by chorismate synthase: FSDG_00527.

Trehalose biosynthesis, D-glucose-1P => trehalose (module M00565, partly present):
Step 1: D-Glucose 1-phosphate <=> ADP-glucose. ATP + D-Glucose 1-phosphate <=> Diphosphate + ADP-glucose (R00948, EC 2.7.7.27). Catalysed by glucose-1-phosphate adenylyltransferase: FSDG_00617, FSDG_00618.
Step 2: ADP-glucose <=> Amylose. ADP-glucose + Amylose <=> ADP + Amylose (R02421, EC 2.4.1.21). Catalysed by starch synthase: FSDG_00616.
Step 3: Amylose <=> Starch (R02110, EC 2.4.1.18). Catalysed by 1,4-alpha-glucan branching enzyme: FSDG_00619.
Step 4: Starch <=> Maltodextrin. Starch + n H2O <=> (n+1) Maltodextrin (R11261, EC 3.2.1.68). Catalysed by isoamylase: FSDG_00912.
Step 5: Maltodextrin <=> 1-alpha-D-[(1->4)-alpha-D-Glucosyl](n-1)-alpha-D-glucopyranoside. Reaction R01824. No gene is listed for this step.
Step 6: 1-alpha-D-[(1->4)-alpha-D-Glucosyl](n-1)-alpha-D-glucopyranoside <=> alpha,alpha-Trehalose. Reaction R11256. No gene is listed for this step.

C10-C20 isoprenoid biosynthesis, bacteria (module M00364, partly present):
Step 1: Dimethylallyl diphosphate + Isopentenyl diphosphate <=> Geranyl diphosphate. Dimethylallyl diphosphate + Isopentenyl diphosphate <=> Diphosphate + Geranyl diphosphate (R01658, EC 2.5.1.1). Catalysed by geranylgeranyl diphosphate synthase, type II: FSDG_00132.
Step 2: Geranyl diphosphate + Isopentenyl diphosphate <=> trans,trans-Farnesyl diphosphate. Geranyl diphosphate + Isopentenyl diphosphate <=> Diphosphate + trans,trans-Farnesyl diphosphate (R02003, EC 2.5.1.10). Catalysed by geranylgeranyl diphosphate synthase, type II: FSDG_00132.
Step 3: trans,trans-Farnesyl diphosphate + Isopentenyl diphosphate <=> Geranylgeranyl diphosphate. trans,trans-Farnesyl diphosphate + Isopentenyl diphosphate <=> Diphosphate + Geranylgeranyl diphosphate (R02061, EC 2.5.1.29). Catalysed by geranylgeranyl diphosphate synthase, type II: FSDG_00132.

dTDP-L-Rha biosynthesis, Glc-1P => dTDP-L-Rha (module M00793, partly present):
Step 1: D-Glucose 1-phosphate <=> dTDP-glucose. Reaction R02328. No gene is listed for this step.
Step 2: dTDP-glucose <=> dTDP-4-oxo-6-deoxy-D-glucose. dTDP-glucose <=> dTDP-4-oxo-6-deoxy-D-glucose + H2O (R06513, EC 4.2.1.46). Catalysed by dTDP-glucose 4,6-dehydratase: FSDG_01889.
Step 3: dTDP-4-oxo-6-deoxy-D-glucose <=> dTDP-4-dehydro-beta-L-rhamnose (R06514, EC 5.1.3.13). Catalysed by dTDP-4-dehydrorhamnose 3,5-epimerase: FSDG_01864.
Step 4: dTDP-4-dehydro-beta-L-rhamnose <=> dTDP-L-rhamnose. dTDP-L-rhamnose + NADP+ <=> dTDP-4-dehydro-beta-L-rhamnose + NADPH + H+ (R02777, EC 1.1.1.133). Catalysed by dTDP-4-dehydrorhamnose reductase: FSDG_01865.

Further reactions:
Acetyl-CoA <=> Acetoacetyl-CoA. 2 Acetyl-CoA <=> CoA + Acetoacetyl-CoA (R00238, EC 2.3.1.9). Catalysed by acetyl-CoA C-acetyltransferase: FSDG_01047.
L-Histidinol phosphate <=> L-Histidinol. L-Histidinol phosphate + H2O <=> L-Histidinol + Orthophosphate (R03013, EC 3.1.3.15). Catalysed by histidinol-phosphatase (PHP family): FSDG_01799.
L-Glutamate <=> L-Glutamyl-tRNA(Glu). tRNA(Glu) + L-Glutamate + ATP <=> L-Glutamyl-tRNA(Glu) + Diphosphate + AMP (R05578, EC 6.1.1.17). Catalysed by glutamyl-tRNA synthetase: FSDG_01778.
1,4-Dihydroxy-2-naphthoate + all-trans-Polyprenyl diphosphate <=> Demethylmenaquinol. all-trans-Polyprenyl diphosphate + 1,4-Dihydroxy-2-naphthoate <=> Demethylmenaquinol + Diphosphate + CO2 (R10757, EC 2.5.1.74). Catalysed by 1,4-dihydroxy-2-naphthoate polyprenyltransferase: FSDG_01643.
Demethylmenaquinol <=> Menaquinol. Demethylmenaquinol + S-Adenosyl-L-methionine <=> Menaquinol + S-Adenosyl-L-homocysteine (R09736, EC 2.1.1.163). Catalysed by demethylmenaquinone methyltransferase / 2-methoxy-6-polyprenyl-1,4-benzoquinol methylase: FSDG_01642.
2-Methoxy-6-all-trans-polyprenyl-1,4-benzoquinol <=> 5-Methoxy-2-methyl-3-(all-trans-polyprenyl)benzene-1,4-diol. S-Adenosyl-L-methionine + 2-Methoxy-6-all-trans-polyprenyl-1,4-benzoquinol <=> S-Adenosyl-L-homocysteine + 5-Methoxy-2-methyl-3-(all-trans-polyprenyl)benzene-1,4-diol (R09737, EC 2.1.1.201). Catalysed by demethylmenaquinone methyltransferase / 2-methoxy-6-polyprenyl-1,4-benzoquinol methylase: FSDG_01642.
Anthraniloyl-CoA <=> 2-Methylquinolin-4-ol. Anthraniloyl-CoA + 2 Malonyl-CoA <=> 2-Methylquinolin-4-ol + 3 CO2 + 3 CoA (R12049, EC 2.3.1.-). Catalysed by acyl carrier protein: FSDG_02050.
Indoleglycerol phosphate <=> Indole. Indoleglycerol phosphate <=> Indole + D-Glyceraldehyde 3-phosphate (R02340, EC 4.2.1.20). Catalysed by tryptophan synthase beta chain: FSDG_01183.
L-Methionine <=> S-Adenosyl-L-methionine. Orthophosphate + Diphosphate + S-Adenosyl-L-methionine <=> ATP + L-Methionine + H2O (R00177, EC 2.5.1.6). Catalysed by S-adenosylmethionine synthetase: FSDG_00077, FSDG_01140.
Ammonia <=> L-Glutamine. ATP + L-Glutamate + Ammonia <=> ADP + Orthophosphate + L-Glutamine (R00253, EC 6.3.1.2). Catalysed by glutamine synthetase: FSDG_00184.
L-Glutamine <=> Carbamoyl phosphate. 2 ATP + L-Glutamine + HCO3- + H2O <=> 2 ADP + Orthophosphate + L-Glutamate + Carbamoyl phosphate (R00575, EC 6.3.5.5). Catalysed by carbamoyl-phosphate synthase large subunit: FSDG_01793; carbamoyl-phosphate synthase small subunit: FSDG_01792.
Indoleglycerol phosphate <=> L-Tryptophan. L-Serine + Indoleglycerol phosphate <=> L-Tryptophan + D-Glyceraldehyde 3-phosphate + H2O (R02722, EC 4.2.1.20). Catalysed by tryptophan synthase beta chain: FSDG_01183.
3-Methyl-2-oxobutanoic acid <=> 2-Dehydropantoate. 5,10-Methylenetetrahydrofolate + 3-Methyl-2-oxobutanoic acid + H2O <=> Tetrahydrofolate + 2-Dehydropantoate (R01226, EC 2.1.2.11). Catalysed by 3-methyl-2-oxobutanoate hydroxymethyltransferase: FSDG_00806.
L-Aspartate <=> beta-Alanine. L-Aspartate <=> beta-Alanine + CO2 (R00489, EC 4.1.1.15). Catalysed by glutamate decarboxylase: FSDG_00460.
L-Aspartate 4-semialdehyde <=> L-Homoserine. L-Homoserine + NAD+ <=> L-Aspartate 4-semialdehyde + NADH + H+ (R01773, EC 1.1.1.3). Catalysed by homoserine dehydrogenase: FSDG_00330.
L-Aspartate 4-semialdehyde <=> L-Homoserine. L-Homoserine + NADP+ <=> L-Aspartate 4-semialdehyde + NADPH + H+ (R01775, EC 1.1.1.3). Catalysed by homoserine dehydrogenase: FSDG_00330.
L-Homoserine <=> O-Phospho-L-homoserine. ATP + L-Homoserine <=> ADP + O-Phospho-L-homoserine (R01771, EC 2.7.1.39). Catalysed by homoserine kinase type II: FSDG_00541.
L-Lysine <=> N6-Hydroxy-L-lysine. L-Lysine + Oxygen + NADPH + H+ <=> N6-Hydroxy-L-lysine + NADP+ + H2O (R00448, EC 1.14.13.59). Catalysed by lysine N6-hydroxylase: FSDG_01143.
Chorismate <=> Prephenate (R01715, EC 5.4.99.5). Catalysed by chorismate mutase: FSDG_01732.
Phenylpyruvate <=> L-Phenylalanine. L-Phenylalanine + 2-Oxoglutarate <=> Phenylpyruvate + L-Glutamate (R00694, EC 2.6.1.1). Catalysed by aspartate aminotransferase: FSDG_00613.
O-Acetyl-L-serine + Hydrogen sulfide <=> L-Cysteine. O-Acetyl-L-serine + Hydrogen sulfide <=> L-Cysteine + Acetate (R00897, EC 2.5.1.47). Catalysed by cysteine synthase: FSDG_00241, FSDG_00907.
trans,trans-Farnesyl diphosphate <=> di-trans,poly-cis-Undecaprenyl diphosphate. trans,trans-Farnesyl diphosphate + 8 Isopentenyl diphosphate <=> di-trans,poly-cis-Undecaprenyl diphosphate + 8 Diphosphate (R06447, EC 2.5.1.31). Catalysed by undecaprenyl diphosphate synthase: FSDG_00133.
Acyl-carrier protein + Malonyl-CoA <=> Malonyl-[acyl-carrier protein]. Malonyl-CoA + Acyl-carrier protein <=> CoA + Malonyl-[acyl-carrier protein] (R01626, EC 2.3.1.39). Catalysed by [acyl-carrier-protein] S-malonyltransferase: FSDG_02049.
Acetyl-CoA <=> Malonyl-CoA. ATP + Acetyl-CoA + HCO3- <=> ADP + Orthophosphate + Malonyl-CoA (R00742, EC 6.4.1.2). Catalysed by acetyl-CoA carboxylase carboxyl transferase subunit alpha: FSDG_01783; acetyl-CoA carboxylase carboxyl transferase subunit beta: FSDG_01782.
Acetaldehyde <=> Acetate. Acetaldehyde + NAD+ + H2O <=> Acetate + NADH + H+ (R00710, EC 1.2.1.3). Catalysed by aldehyde dehydrogenase (NAD+): FSDG_01109.
Malonyl-CoA <=> Dodecanoyl-[acyl-carrier protein]. Malonyl-CoA + Acetyl-CoA <=> Dodecanoyl-[acyl-carrier protein] (R11671). Catalysed by 3-oxoacyl-[acyl-carrier protein] reductase: FSDG_01048; [acyl-carrier-protein] S-malonyltransferase: FSDG_02049.
L-Aspartate <=> Oxaloacetate. L-Aspartate + 2-Oxoglutarate <=> Oxaloacetate + L-Glutamate (R00355, EC 2.6.1.1). Catalysed by aspartate aminotransferase: FSDG_00613.
Oxaloacetate <=> Phosphoenolpyruvate. ATP + Oxaloacetate <=> ADP + Phosphoenolpyruvate + CO2 (R00341, EC 4.1.1.49). Catalysed by phosphoenolpyruvate carboxykinase (ATP): FSDG_00811.
Phosphoenolpyruvate + Glycerone <=> Pyruvate + Glycerone phosphate (R01012, EC 2.7.1.121). Catalysed by phosphoenolpyruvate---glycerone phosphotransferase subunit DhaK: FSDG_02005.
Pyruvate <=> Phosphoenolpyruvate. ATP + Pyruvate <=> ADP + Phosphoenolpyruvate (R00200, EC 2.7.1.40). Catalysed by pyruvate kinase: FSDG_01440.
Pyruvate <=> Acetyl-CoA. 2 Reduced ferredoxin + Acetyl-CoA + CO2 + 2 H+ <=> 2 Oxidized ferredoxin + Pyruvate + CoA (R01196, EC 1.2.7.1). Catalysed by pyruvate-ferredoxin/flavodoxin oxidoreductase: FSDG_00805, FSDG_01305.
L-Tyrosine <=> 3-(4-Hydroxyphenyl)pyruvate. L-Tyrosine + 2-Oxoglutarate <=> 3-(4-Hydroxyphenyl)pyruvate + L-Glutamate (R00734, EC 2.6.1.1). Catalysed by aspartate aminotransferase: FSDG_00613.
Dimethylallyl diphosphate <=> tRNA containing 6-isopentenyladenosine. Dimethylallyl diphosphate + tRNA adenine <=> Diphosphate + tRNA containing 6-isopentenyladenosine (R01122, EC 2.5.1.75). Catalysed by tRNA dimethylallyltransferase: FSDG_01839.
3-Phospho-D-glycerate <=> 3-Phospho-D-glyceroyl phosphate. ATP + 3-Phospho-D-glycerate <=> ADP + 3-Phospho-D-glyceroyl phosphate (R01512, EC 2.7.2.3). Catalysed by phosphoglycerate kinase: FSDG_00694.
L-Serine <=> Pyruvate. L-Serine <=> Pyruvate + Ammonia (R00220, EC 4.3.1.17, 4.3.1.19). Catalysed by L-serine dehydratase: FSDG_00844; threonine dehydratase: FSDG_01301.
L-Cystathionine <=> L-Homocysteine. L-Cystathionine + H2O <=> L-Homocysteine + Ammonia + Pyruvate (R01286, EC 4.4.1.13). Catalysed by cysteine-S-conjugate beta-lyase: FSDG_00678.
L-Homocysteine <=> L-Methionine. 5-Methyltetrahydrofolate + L-Homocysteine <=> Tetrahydrofolate + L-Methionine (R00946, EC 2.1.1.13). Catalysed by 5-methyltetrahydrofolate--homocysteine methyltransferase: FSDG_02060.
2-Phospho-D-glycerate <=> 3-Phospho-D-glycerate (R01518, EC 5.4.2.11). Catalysed by 2,3-bisphosphoglycerate-dependent phosphoglycerate mutase: FSDG_00319.
Ammonia <=> L-Glutamine. L-Glutamine + H2O <=> L-Glutamate + Ammonia (R00256, EC 3.5.1.2, 6.3.5.5). Catalysed by glutaminase: FSDG_01297; carbamoyl-phosphate synthase large subunit: FSDG_01793; carbamoyl-phosphate synthase small subunit: FSDG_01792.
ATP + Glycerol <=> ADP + sn-Glycerol 3-phosphate (R00847, EC 2.7.1.30). Catalysed by glycerol kinase: FSDG_02006.
Links D-Glyceraldehyde and D-Glycerate. D-Glyceraldehyde + NAD+ + H2O <=> D-Glycerate + NADH + H+ (R01752, EC 1.2.1.3). Catalysed by aldehyde dehydrogenase (NAD+): FSDG_01109.
CDP-diacylglycerol <=> Phosphatidylserine. CDP-diacylglycerol + L-Serine <=> CMP + Phosphatidylserine (R01800, EC 2.7.8.8). Catalysed by CDP-diacylglycerol---serine O-phosphatidyltransferase: FSDG_00472.
Phosphatidylserine <=> Phosphatidylethanolamine. Phosphatidylserine <=> Phosphatidylethanolamine + CO2 (R02055, EC 4.1.1.65). Catalysed by phosphatidylserine decarboxylase: FSDG_00070.
Phosphatidate <=> CDP-diacylglycerol. CTP + Phosphatidate <=> Diphosphate + CDP-diacylglycerol (R01799, EC 2.7.7.41). Catalysed by phosphatidate cytidylyltransferase: FSDG_00134, FSDG_00151.
sn-Glycerol 3-phosphate <=> Glycerone phosphate. sn-Glycerol 3-phosphate + NAD+ <=> Glycerone phosphate + NADH + H+ (R00842, EC 1.1.1.94). Catalysed by glycerol-3-phosphate dehydrogenase (NAD(P)+): FSDG_00556.
sn-Glycerol 3-phosphate <=> Glycerone phosphate. sn-Glycerol 3-phosphate + NADP+ <=> Glycerone phosphate + NADPH + H+ (R00844, EC 1.1.1.94). Catalysed by glycerol-3-phosphate dehydrogenase (NAD(P)+): FSDG_00556.
sn-Glycerol 3-phosphate <=> Glycerone phosphate. sn-Glycerol 3-phosphate + FAD <=> Glycerone phosphate + FADH2 (R00848, EC 1.1.5.3). Catalysed by glycerol-3-phosphate dehydrogenase: FSDG_02083.
sn-Glycerol 3-phosphate <=> 1-Acyl-sn-glycerol 3-phosphate. Acyl phosphate + sn-Glycerol 3-phosphate <=> 1-Acyl-sn-glycerol 3-phosphate + Orthophosphate (R12241, EC 2.3.1.275). Catalysed by acyl phosphate:glycerol-3-phosphate acyltransferase: FSDG_01012.
D-Ribulose 5-phosphate <=> D-Xylulose 5-phosphate (R01529, EC 5.1.3.1). Catalysed by ribulose-phosphate 3-epimerase: FSDG_00726.
2-Polyprenyl-6-methoxy-1,4-benzoquinone <=> 2-Polyprenyl-3-methyl-6-methoxy-1,4-benzoquinone. 2-Polyprenyl-6-methoxy-1,4-benzoquinone + S-Adenosyl-L-methionine <=> 2-Polyprenyl-3-methyl-6-methoxy-1,4-benzoquinone + S-Adenosyl-L-homocysteine (R08774). Catalysed by demethylmenaquinone methyltransferase / 2-methoxy-6-polyprenyl-1,4-benzoquinol methylase: FSDG_01642.
D-Fructose 6-phosphate <=> D-Fructose 1,6-bisphosphate. ATP + D-Fructose 6-phosphate <=> ADP + D-Fructose 1,6-bisphosphate (R00756, EC 2.7.1.11). Catalysed by 6-phosphofructokinase 1: FSDG_01784.
D-Fructose 1,6-bisphosphate <=> Glycerone phosphate + D-Glyceraldehyde 3-phosphate (R01068, EC 4.1.2.13). Catalysed by fructose-bisphosphate aldolase, class I: FSDG_00042.
D-Glyceraldehyde 3-phosphate <=> Glycerone phosphate (R01015, EC 5.3.1.1). Catalysed by triosephosphate isomerase (TIM): FSDG_01353.
D-Glyceraldehyde 3-phosphate <=> 3-Phospho-D-glyceroyl phosphate. D-Glyceraldehyde 3-phosphate + Orthophosphate + NAD+ <=> 3-Phospho-D-glyceroyl phosphate + NADH + H+ (R01061, EC 1.2.1.12). Catalysed by glyceraldehyde 3-phosphate dehydrogenase (phosphorylating): FSDG_00693.
D-Glyceraldehyde 3-phosphate + D-Fructose 6-phosphate <=> D-Erythrose 4-phosphate + D-Xylulose 5-phosphate. D-Fructose 6-phosphate + D-Glyceraldehyde 3-phosphate <=> D-Erythrose 4-phosphate + D-Xylulose 5-phosphate (R01067, EC 2.2.1.1). Catalysed by transketolase: FSDG_00019, FSDG_00020.
D-Glyceraldehyde 3-phosphate + Sedoheptulose 7-phosphate <=> D-Xylulose 5-phosphate + D-Ribose 5-phosphate. Sedoheptulose 7-phosphate + D-Glyceraldehyde 3-phosphate <=> D-Ribose 5-phosphate + D-Xylulose 5-phosphate (R01641, EC 2.2.1.1). Catalysed by transketolase: FSDG_00019, FSDG_00020.
D-Ribose 5-phosphate <=> 5-Phospho-alpha-D-ribose 1-diphosphate. ATP + D-Ribose 5-phosphate <=> AMP + 5-Phospho-alpha-D-ribose 1-diphosphate (R01049, EC 2.7.6.1). Catalysed by ribose-phosphate pyrophosphokinase: FSDG_01519.
D-Ribose 5-phosphate <=> D-Ribulose 5-phosphate (R01056, EC 5.3.1.6). Catalysed by ribose 5-phosphate isomerase B: FSDG_01957.
D-Fructose 6-phosphate <=> D-Fructose 1,6-bisphosphate. D-Fructose 1,6-bisphosphate + H2O <=> D-Fructose 6-phosphate + Orthophosphate (R00762, EC 3.1.3.11). Catalysed by fructose-1,6-bisphosphatase II: FSDG_00606; fructose-1,6-bisphosphatase III: FSDG_00404.
Indole <=> L-Tryptophan. L-Serine + Indole <=> L-Tryptophan + H2O (R00674, EC 4.2.1.20). Catalysed by tryptophan synthase beta chain: FSDG_01183.
L-Arginine <=> Agmatine. L-Arginine <=> Agmatine + CO2 (R00566, EC 4.1.1.19). Catalysed by arginine decarboxylase: FSDG_01043.
D-Glucose 1-phosphate <=> alpha-D-Glucose 6-phosphate (R00959, EC 5.4.2.2). Catalysed by phosphoglucomutase: FSDG_00989.
alpha-D-Glucose 6-phosphate <=> beta-D-Glucose 6-phosphate (R02739, EC 5.3.1.9). Catalysed by glucose-6-phosphate isomerase: FSDG_02153.
D-Glucono-1,5-lactone 6-phosphate <=> 6-Phospho-D-gluconate. D-Glucono-1,5-lactone 6-phosphate + H2O <=> 6-Phospho-D-gluconate (R02035, EC 3.1.1.31). Catalysed by 6-phosphogluconolactonase: FSDG_00809.
alpha-D-Glucose 6-phosphate <=> beta-D-Fructose 6-phosphate (R02740, EC 5.3.1.9). Catalysed by glucose-6-phosphate isomerase: FSDG_02153.
alpha-D-Glucose 6-phosphate <=> D-Fructose 6-phosphate (R13199, EC 5.3.1.9). Catalysed by glucose-6-phosphate isomerase: FSDG_02153.
D-Glucose 1-phosphate <=> D-Glucose 6-phosphate (R08639, EC 5.4.2.2). Catalysed by phosphoglucomutase: FSDG_00989.
D-Glucose 6-phosphate <=> D-Glucose. ATP + D-Glucose <=> ADP + D-Glucose 6-phosphate (R00299, EC 2.7.1.2). Catalysed by glucokinase: FSDG_00826.
D-Glucose 6-phosphate <=> D-Fructose 6-phosphate (R00771, EC 5.3.1.9). Catalysed by glucose-6-phosphate isomerase: FSDG_02153.
Starch <=> D-Glucose 1-phosphate. Starch + Orthophosphate <=> Amylose + D-Glucose 1-phosphate (R02111, EC 2.4.1.1). Catalysed by glycogen phosphorylase: FSDG_00620; 4-alpha-glucanotransferase: FSDG_00621.
L-Threonine <=> Glycine. L-Threonine <=> Glycine + Acetaldehyde (R00751, EC 4.1.2.48). Catalysed by threonine aldolase: FSDG_00928.
L-Threonine <=> 2-Oxobutanoate. L-Threonine <=> 2-Oxobutanoate + Ammonia (R00996, EC 4.3.1.19). Catalysed by threonine dehydratase: FSDG_01301.
Aminofructose 6-phosphate <=> Iminoerythrose 4-phosphate. Aminofructose 6-phosphate + D-Ribose 5-phosphate <=> Iminoerythrose 4-phosphate + Sedoheptulose 7-phosphate (R06590, EC 2.2.1.1). Catalysed by transketolase: FSDG_00019, FSDG_00020.
AMP <=> ADP. ATP + AMP <=> 2 ADP (R00127, EC 2.7.4.3). Catalysed by adenylate kinase: FSDG_00160.
IMP <=> 1-(5'-Phosphoribosyl)-5-formamido-4-imidazolecarboxamide. IMP + H2O <=> 1-(5'-Phosphoribosyl)-5-formamido-4-imidazolecarboxamide (R01127, EC 3.5.4.10). Catalysed by phosphoribosylaminoimidazolecarboxamide formyltransferase / IMP cyclohydrolase: FSDG_00480.
IMP <=> Xanthosine 5'-phosphate. IMP + NAD+ + H2O <=> Xanthosine 5'-phosphate + NADH + H+ (R01130, EC 1.1.1.205). Catalysed by IMP dehydrogenase: FSDG_00229.
Xanthosine 5'-phosphate <=> Xanthine. Xanthosine 5'-phosphate + Diphosphate <=> Xanthine + 5-Phospho-alpha-D-ribose 1-diphosphate (R02142, EC 2.4.2.8). Catalysed by hypoxanthine phosphoribosyltransferase: FSDG_00028.
Xanthosine <=> Xanthine. Xanthosine + Orthophosphate <=> Xanthine + alpha-D-Ribose 1-phosphate (R02297, EC 2.4.2.1). Catalysed by purine-nucleoside phosphorylase: FSDG_00001.
L-Asparagine <=> L-Aspartate. ATP + L-Aspartate + Ammonia <=> AMP + Diphosphate + L-Asparagine (R00483, EC 6.3.1.1). Catalysed by aspartate--ammonia ligase: FSDG_00385.
L-Asparagine <=> L-Aspartate. L-Asparagine + H2O <=> L-Aspartate + Ammonia (R00485, EC 3.5.1.1). Catalysed by L-asparaginase: FSDG_00362.
(S)-Lactate <=> Pyruvate. (S)-Lactate + NAD+ <=> Pyruvate + NADH + H+ (R00703, EC 1.1.1.27). Catalysed by L-lactate dehydrogenase: FSDG_00831.
5-Phosphoribosylamine <=> 5-Phospho-alpha-D-ribose 1-diphosphate. 5-Phosphoribosylamine + Diphosphate + L-Glutamate <=> L-Glutamine + 5-Phospho-alpha-D-ribose 1-diphosphate + H2O (R01072, EC 2.4.2.14). Catalysed by amidophosphoribosyltransferase: FSDG_00476.
Butanoyl-CoA <=> Crotonoyl-CoA. Butanoyl-CoA + FAD <=> FADH2 + Crotonoyl-CoA (R01175, EC 1.3.8.1). Catalysed by butyryl-CoA dehydrogenase: FSDG_00392.
alpha-D-Glucose <=> beta-D-Glucose (R01602, EC 5.1.3.3). Catalysed by aldose 1-epimerase: FSDG_01859.
beta-D-Glucose <=> beta-D-Glucose 6-phosphate. ATP + beta-D-Glucose <=> ADP + beta-D-Glucose 6-phosphate (R01600, EC 2.7.1.2). Catalysed by glucokinase: FSDG_00826.
Apo-[acyl-carrier protein] <=> Acyl-carrier protein. CoA + Apo-[acyl-carrier protein] <=> Adenosine 3',5'-bisphosphate + Acyl-carrier protein (R01625, EC 2.7.8.7). Catalysed by holo-[acyl-carrier protein] synthase: FSDG_01773.
alpha-D-Glucose <=> alpha-D-Glucose 6-phosphate. ATP + alpha-D-Glucose <=> ADP + alpha-D-Glucose 6-phosphate (R01786, EC 2.7.1.2). Catalysed by glucokinase: FSDG_00826.
(S)-3-Hydroxybutanoyl-CoA <=> Crotonoyl-CoA. (S)-3-Hydroxybutanoyl-CoA <=> Crotonoyl-CoA + H2O (R03026, EC 4.2.1.150). Catalysed by short-chain-enoyl-CoA hydratase: FSDG_00444.
(S)-2-Methylbutanoyl-CoA <=> 2-Methylbut-2-enoyl-CoA. (S)-2-Methylbutanoyl-CoA + Acceptor <=> 2-Methylbut-2-enoyl-CoA + Reduced acceptor (R03172, EC 1.3.8.1). Catalysed by butyryl-CoA dehydrogenase: FSDG_00392.
5-Phosphoribosylamine <=> 5'-Phosphoribosylglycinamide. ATP + 5-Phosphoribosylamine + Glycine <=> ADP + Orthophosphate + 5'-Phosphoribosylglycinamide (R04144, EC 6.3.4.13). Catalysed by phosphoribosylamine---glycine ligase: FSDG_00482.
5'-Phosphoribosylglycinamide <=> 5'-Phosphoribosyl-N-formylglycinamide. 10-Formyltetrahydrofolate + 5'-Phosphoribosylglycinamide <=> Tetrahydrofolate + 5'-Phosphoribosyl-N-formylglycinamide (R04325, EC 2.1.2.2). Catalysed by phosphoribosylglycinamide formyltransferase 1: FSDG_00478.
5'-Phosphoribosyl-N-formylglycinamide <=> 2-(Formamido)-N1-(5'-phosphoribosyl)acetamidine. ATP + 5'-Phosphoribosyl-N-formylglycinamide + L-Glutamine + H2O <=> ADP + Orthophosphate + 2-(Formamido)-N1-(5'-phosphoribosyl)acetamidine + L-Glutamate (R04463, EC 6.3.5.3). Catalysed by phosphoribosylformylglycinamidine synthase: FSDG_00473.
2-(Formamido)-N1-(5'-phosphoribosyl)acetamidine <=> Aminoimidazole ribotide. ATP + 2-(Formamido)-N1-(5'-phosphoribosyl)acetamidine <=> ADP + Orthophosphate + Aminoimidazole ribotide (R04208, EC 6.3.3.1). Catalysed by phosphoribosylformylglycinamidine cyclo-ligase: FSDG_00477.
5-Carboxyamino-1-(5-phospho-D-ribosyl)imidazole <=> 1-(5-Phospho-D-ribosyl)-5-amino-4-imidazolecarboxylate (R07405, EC 5.4.99.18). Catalysed by 5-(carboxyamino)imidazole ribonucleotide mutase: FSDG_00474.
1-(5-Phospho-D-ribosyl)-5-amino-4-imidazolecarboxylate <=> 1-(5'-Phosphoribosyl)-5-amino-4-(N-succinocarboxamide)-imidazole. ATP + 1-(5-Phospho-D-ribosyl)-5-amino-4-imidazolecarboxylate + L-Aspartate <=> ADP + Orthophosphate + 1-(5'-Phosphoribosyl)-5-amino-4-(N-succinocarboxamide)-imidazole (R04591, EC 6.3.2.6). Catalysed by phosphoribosylaminoimidazole-succinocarboxamide synthase: FSDG_00475.
1-(5'-Phosphoribosyl)-5-amino-4-(N-succinocarboxamide)-imidazole <=> 1-(5'-Phosphoribosyl)-5-amino-4-imidazolecarboxamide. 1-(5'-Phosphoribosyl)-5-amino-4-(N-succinocarboxamide)-imidazole <=> Fumarate + 1-(5'-Phosphoribosyl)-5-amino-4-imidazolecarboxamide (R04559, EC 4.3.2.2). Catalysed by adenylosuccinate lyase: FSDG_00090.
1-(5'-Phosphoribosyl)-5-amino-4-imidazolecarboxamide <=> 1-(5'-Phosphoribosyl)-5-formamido-4-imidazolecarboxamide. 10-Formyltetrahydrofolate + 1-(5'-Phosphoribosyl)-5-amino-4-imidazolecarboxamide <=> Tetrahydrofolate + 1-(5'-Phosphoribosyl)-5-formamido-4-imidazolecarboxamide (R04560, EC 2.1.2.3). Catalysed by phosphoribosylaminoimidazolecarboxamide formyltransferase / IMP cyclohydrolase: FSDG_00480.
2-Octaprenyl-6-methoxy-1,4-benzoquinone <=> 2-Octaprenyl-3-methyl-6-methoxy-1,4-benzoquinone. 2-Octaprenyl-6-methoxy-1,4-benzoquinone + S-Adenosyl-L-methionine <=> 2-Octaprenyl-3-methyl-6-methoxy-1,4-benzoquinone + S-Adenosyl-L-homocysteine (R04990). Catalysed by demethylmenaquinone methyltransferase / 2-methoxy-6-polyprenyl-1,4-benzoquinol methylase: FSDG_01642.
UDP-glucose <=> D-Glucose 1-phosphate. UTP + D-Glucose 1-phosphate <=> Diphosphate + UDP-glucose (R00289, EC 2.7.7.9). Catalysed by UTP--glucose-1-phosphate uridylyltransferase: FSDG_00198.

Other genes on the map:
FSDG_00403: pyruvate, phosphate dikinase [K01006; EC 2.7.9.1]
FSDG_02047: phosphate acyltransferase [K03621; EC 2.3.1.274]
